One subsystem of CA (cumbof/muODE), a genome-scale metabolic model of an organism or community that the file does not name: 7 reactions and 4 genes.

reaction | equation | compartment | EC | gene rule | PMID
ATP:acetate phosphotransferase | ATP + Acetate <=> ADP + Acetylphosphate | cytosol | 2.7.2.1 | AAVN02000001_1_336 or AAVN02000001_1_337 | -
ATP:propanoate phosphotransferase | ATP + Propionate <=> ADP + Propionyl phosphate | cytosol | 2.7.2.15, 2.7.2.1 | AAVN02000001_1_336 or AAVN02000001_1_337 | -
propanoyl-CoA:phosphate propanoyltransferase | Phosphate + Propionyl-CoA <=> CoA + Propionyl phosphate | cytosol | 2.3.1.222 | AAVN02000001_1_332 | -
ATP:butanoate 1-phosphotransferase | ATP + Butyrate <=> ADP + Butanoylphosphate | cytosol | 2.7.2.7, 2.7.2.1, 2.7.2.15, 2.7.2.14 | - | -
ATP:branched-chain-fatty-acid 1-phosphotransferase | H+ + ATP + Isobutyrate <=> ADP + 2-Methylpropionyl phosphate | cytosol | 2.7.2.7, 2.7.2.1, 2.7.2.15, 2.7.2.14 | - | -
propanoyl-CoA:formate C-propanoyltransferase | CoA + 2-Oxobutyrate => Formate + Propionyl-CoA | cytosol | 2.3.1.-, 2.3.1.54 | AAVN02000003_1_48 | -
2-iminopropanoate deaminase | H2O + 2-iminiopropanoate => NH3 + Pyruvate | cytosol | 3.5.99.10 | - | -

Subsystem: L-threonine degradation I